RU47_model (JuanJ092/RU47-modelos): Glycolysis / Gluconeogenesis
Organism: an organism or community that the file does not name
17 reactions and 22 genes.
The model file names no subsystems; reactions are grouped by the subsystem or pathway that their identifiers have in BiGG, VMH, KEGG or MetaCyc, so a group may be only a fragment of its pathway.

1. Enolase (ENO), EC 4.2.1.11
   D-Glycerate 2-phosphate ⇌ H2O + Phosphoenolpyruvate  (cytosol)
   Genes: WP_008019783.1

2. Pyruvate kinase (PYK), EC 2.7.1.40
   ADP + H+ + Phosphoenolpyruvate → ATP + Pyruvate  (cytosol)
   Genes: WP_007978464.1 or WP_090452718.1 or WP_090453871.1

3. Pyruvate dehydrogenase (PDH), EC 1.2.1.51, 1.2.4.1, 1.8.1.4, 2.3.1.12
   CoA + NAD+ + Pyruvate → Acetyl-CoA + CO2 + NADH  (cytosol)
   Genes: (WP_007998079.1 and WP_057712293.1 and WP_090452764.1) or (WP_057712293.1 and WP_057712677.1 and WP_090452764.1)

4. Phosphoenolpyruvate synthase (PPS), EC 2.7.9.2
   ATP + H2O + Pyruvate → AMP + 2 H+ + Phosphoenolpyruvate + Phosphate  (cytosol)
   Genes: WP_090454035.1

5. Fructose-bisphosphate aldolase (FBA), EC 4.1.2.13
   D-Fructose 1,6-bisphosphate ⇌ Dihydroxyacetone phosphate + Glyceraldehyde 3-phosphate  (cytosol)
   Genes: WP_007981624.1 or WP_090454169.1

6. Triose-phosphate isomerase (TPI), EC 5.3.1.1
   Dihydroxyacetone phosphate ⇌ Glyceraldehyde 3-phosphate  (cytosol)
   Genes: WP_090453037.1

7. Glyceraldehyde-3-phosphate dehydrogenase (GAPD), EC 1.2.1.12, 1.2.1.59
   Glyceraldehyde 3-phosphate + NAD+ + Phosphate ⇌ 3-Phospho-D-glyceroyl phosphate + H+ + NADH  (cytosol)
   Genes: WP_007974423.1 or WP_090454111.1

8. Glyceraldehyde-3-phosphate dehydrogenase (NAD(P)+) (phosphorylating) (GAPDi_nadp), EC 1.2.1.13, 1.2.1.59
   3-Phospho-D-glyceroyl phosphate + H+ + NADPH → Glyceraldehyde 3-phosphate + NADP+ + Phosphate  (cytosol)
   Genes: WP_090454478.1 or WP_090455715.1

9. Phosphoglycerate kinase (PGK), EC 2.7.2.3
   3-Phospho-D-glycerate + ATP ⇌ 3-Phospho-D-glyceroyl phosphate + ADP  (cytosol)
   Genes: WP_090451879.1

10. Fructose-bisphosphatase (FBP), EC 3.1.3.11
   D-Fructose 1,6-bisphosphate + H2O → D-Fructose 6-phosphate + Phosphate  (cytosol)
   Genes: WP_007975526.1

11. Glucose-6-phosphate isomerase (PGI), EC 5.3.1.9
   D-Glucose 6-phosphate ⇌ D-Fructose 6-phosphate  (cytosol)
   Genes: WP_057713271.1

12. Glucose-1-phosphatase (G1PP), EC 3.1.3.10
   D-Glucose 1-phosphate + H2O → D-Glucose + Phosphate  (cytosol)
   Genes: WP_090456468.1

13. GalMr_2
   Alpha D-glucose ⇌ D-Glucose  (cytosol)

14. Hexokinase (D-glucose:ATP) (HEX1), EC 2.7.1.1, 2.7.1.2
   ATP + D-Glucose → ADP + D-Glucose 6-phosphate + H+  (cytosol)
   Genes: WP_090457413.1

15. Glucose-6-phosphate phosphatase (G6PP), EC 3.1.3.58, 3.1.3.9
   D-Glucose 6-phosphate + H2O → D-Glucose + Phosphate  (cytosol)
   Genes: WP_090456468.1

16. Glucose-1-phosphate adenylyltransferase (GLGC), EC 2.7.7.27
   ATP + D-Glucose 1-phosphate + H+ → ADPglucose + Diphosphate  (cytosol)

17. Phosphoglycerate mutase (PGM), EC 5.4.2.1, 5.4.2.11, 5.4.2.12
   D-Glycerate 2-phosphate ⇌ 3-Phospho-D-glycerate  (cytosol)
   Genes: WP_090452598.1